Cardiolipin Biosynthesis CL(12:0/a-17:0/i-19:0/i-24:0) (SMP0266938)

Organism: Mus musculus
Category: Metabolite Pathway / Metabolic

Summary:
Cardiolipin (CL) is an important component of the inner mitochondrial membrane where it constitutes about 20% of the total lipid composition. It is essential for the optimal function of numerous enzymes that are involved in mitochondrial energy metabolism (Wikipedia). Cardiolipin biosynthesis occurs mainly in the mitochondria, but there also exists an alternative synthesis route for CDP-diacylglycerol that takes place in the endoplasmic reticulum. This second route may supplement this pathway. All membrane-localized enzymes are coloured dark green in the image. First, dihydroxyacetone phosphate (or glycerone phosphate) from glycolysis is used by the cytosolic enzyme glycerol-3-phosphate dehydrogenase [NAD(+)] to synthesize sn-glycerol 3-phosphate. Second, the mitochondrial outer membrane enzyme glycerol-3-phosphate acyltransferase esterifies an acyl-group to the sn-1 position of sn-glycerol 3-phosphate to form 1-acyl-sn-glycerol 3-phosphate (lysophosphatidic acid or LPA). Third, the enzyme 1-acyl-sn-glycerol-3-phosphate acyltransferase converts LPA into phosphatidic acid (PA or 1,2-diacyl-sn-glycerol 3-phosphate) by esterifying an acyl-group to the sn-2 position of the glycerol backbone. PA is then transferred to the inner mitochondrial membrane to continue cardiolipin synthesis. Fourth, magnesium-dependent phosphatidate cytidylyltransferase catalyzes the conversion of PA into CDP-diacylglycerol. Fifth, CDP-diacylglycerol--glycerol-3-phosphate 3-phosphatidyltransferase synthesizes phosphatidylglycerophosphate (PGP). Sixth, phosphatidylglycerophosphatase and protein-tyrosine phosphatase dephosphorylates PGP to form phosphatidylglycerol (PG). Last, cardiolipin synthase catalyzes the synthesis of cardiolipin by transferring a phosphatidyl group from a second CDP-diacylglycerol to PG. It requires a divalent metal cation cofactor.

References:
PMID 3027100, PMID 3755721, PMID 3015943, PMID 1721057, PMID 16682971, PMID 16141072